# Metabolic pathways - Ictalurus punctatus (channel catfish) (part 7 of 13)
KEGG pathway ipu01100
Organism: Ictalurus punctatus (channel catfish) (Eukaryotes > Animals > Fishes > Siluriformes)
Projected from a reference pathway through KEGG orthologs, so not all of it need apply to this organism.

## Further reactions
- 3-Aminopropanal <=> beta-Alanine. 3-Aminopropanal + NAD+ + H2O <=> beta-Alanine + NADH + H+ (R00904, EC 1.2.1.3, 1.2.1.5). Catalysed by aldehyde dehydrogenase (NAD+): 100304853, aldh3a1, aldh3a2a, aldh3a2b, aldh16a1; aldehyde dehydrogenase (NAD(P)+): aldh3b1 (108258475); aldehyde dehydrogenase family 9 member A1: aldh9a1a.1, aldh9a1b; aldehyde dehydrogenase family 7 member A1: aldh7a1.
- dTDP-glucose <=> dTDP-4-oxo-6-deoxy-D-glucose. dTDP-glucose <=> dTDP-4-oxo-6-deoxy-D-glucose + H2O (R06513, EC 4.2.1.46). Catalysed by dTDP-glucose 4,6-dehydratase: 108273204.
- N-Acetyl-alpha-D-galactosamine 1-phosphate <=> UDP-N-acetyl-D-galactosamine. UTP + N-Acetyl-alpha-D-galactosamine 1-phosphate <=> Diphosphate + UDP-N-acetyl-D-galactosamine (R10183, EC 2.7.7.83). Catalysed by UDP-N-acetylglucosamine/UDP-N-acetylgalactosamine diphosphorylase: uap1l1, uap1.
- Glycerone <=> Glycerone phosphate. ATP + Glycerone <=> ADP + Glycerone phosphate (R01011, EC 2.7.1.29). Catalysed by triose/dihydroxyacetone kinase / FAD-AMP lyase (cyclizing): tkfc (108267727).
- (S)-Malate <=> Pyruvate + CO2. (S)-Malate + NADP+ <=> Pyruvate + CO2 + NADPH + H+ (R00216, EC 1.1.1.40). Catalysed by malate dehydrogenase (oxaloacetate-decarboxylating)(NADP+): me3 (108266878), me1 (108280372).
- Sulfate <=> Adenylyl sulfate. ATP + Sulfate <=> Diphosphate + Adenylyl sulfate (R00529, EC 2.7.7.4). Catalysed by 3'-phosphoadenosine 5'-phosphosulfate synthase: papss1 (108262956), papss2b (108273660).
- Adenylyl sulfate <=> 3'-Phosphoadenylyl sulfate. ATP + Adenylyl sulfate <=> ADP + 3'-Phosphoadenylyl sulfate (R00509, EC 2.7.1.25). Catalysed by 3'-phosphoadenosine 5'-phosphosulfate synthase: papss1, papss2b.
- 2,5-Dioxopentanoate <=> 2-Oxoglutarate. 2,5-Dioxopentanoate + NADP+ + H2O <=> 2-Oxoglutarate + NADPH + H+ (R00264, EC 1.2.1.3). Catalysed by aldehyde dehydrogenase (NAD+): 100304853, aldh3a1, aldh3a2a, aldh3a2b, aldh16a1.
- Phenylpyruvate <=> L-Phenylalanine. L-Phenylalanine + 2-Oxoglutarate <=> Phenylpyruvate + L-Glutamate (R00694, EC 2.6.1.1, 2.6.1.5). Catalysed by tyrosine aminotransferase: tat; aspartate aminotransferase, cytoplasmic: got1, got1l1; aspartate aminotransferase, mitochondrial: got2a.
- L-Glutamate 5-semialdehyde <=> L-Glutamate. L-Glutamate 5-semialdehyde + NADP+ + H2O <=> L-Glutamate + NADPH + H+ (R13148, EC 1.2.1.88). Catalysed by 1-pyrroline-5-carboxylate dehydrogenase: aldh4a1 (108254734).
- D-Mannose 6-phosphate <=> 3-Deoxy-D-glycero-D-galacto-non-2-ulopyranosonate 9-phosphate. Phosphoenolpyruvate + D-Mannose 6-phosphate + H2O <=> 3-Deoxy-D-glycero-D-galacto-non-2-ulopyranosonate 9-phosphate + Orthophosphate (R11439, EC 2.5.1.132). Catalysed by sialic acid synthase: nansa, 108260162.
- 3-Deoxy-D-glycero-D-galacto-non-2-ulopyranosonate <=> CMP-3-deoxy-D-glycero-D-galacto-non-2-ulopyranosonate. CTP + 3-Deoxy-D-glycero-D-galacto-non-2-ulopyranosonate <=> Diphosphate + CMP-3-deoxy-D-glycero-D-galacto-non-2-ulopyranosonate (R11441, EC 2.7.7.92). Catalysed by N-acylneuraminate/3-deoxy-D-glycero-D-galacto-nononate cytidylyltransferase: 108260153, cmasa.
- UDP-glucuronate <=> UDP-D-xylose. UDP-glucuronate <=> UDP-D-xylose + CO2 (R01384, EC 4.1.1.35). Catalysed by UDP-glucuronate decarboxylase: uxs1 (108266834).
- N-Acetyl-D-glucosamine <=> N-Acetyl-D-glucosamine 6-phosphate. ATP + N-Acetyl-D-glucosamine <=> ADP + N-Acetyl-D-glucosamine 6-phosphate (R01201, EC 2.7.1.59). Catalysed by N-acetylglucosamine kinase: nagk (100528175).
- L-Ornithine <=> Putrescine. L-Ornithine <=> Putrescine + CO2 (R00670, EC 4.1.1.17). Catalysed by ornithine decarboxylase: 108269971, 108269975.
- Lc3Cer <=> Paragloboside. UDP-D-galactose + Lc3Cer <=> UDP + Paragloboside (R05977, EC 2.4.1.275, 2.4.1.-). Catalysed by beta-1,4-galactosyltransferase 1: 108260689, b4galt1l; beta-1,4-galactosyltransferase 2: b4galt2; beta-1,4-galactosyltransferase 3: si:dkey-199f5.8, b4galt3; beta-1,4-galactosyltransferase 4: b4galt4 (108260163).
- Hexadecanoic acid <=> Palmitoyl-CoA. ATP + Hexadecanoic acid + CoA <=> AMP + Palmitoyl-CoA + Diphosphate (R01280, EC 6.2.1.3). Catalysed by long-chain-fatty-acid---CoA ligase: acsl4b (108259824), acsl1a (108260861), acsl2 (108265378), acsl4a (108268937), acsl5 (108274215), acsl1b (108274927), acsl6 (108278856), acsl3b (108280780); long-chain-fatty-acid---CoA ligase: 108255920, acsbg2 (108264989), acsbg1 (108274521).
- Ubiquinone + NADH + H+ => Ubiquinol + NAD+. Ubiquinone + NADH + H+ + 4 H+ <=> Ubiquinol + NAD+ + 4 H+ (R11945, EC 7.1.1.2). Catalysed by NADH-ubiquinone oxidoreductase chain 1: ND1 (804880); NADH-ubiquinone oxidoreductase chain 2: ND2 (804883); NADH-ubiquinone oxidoreductase chain 3: ND3 (804878); NADH-ubiquinone oxidoreductase chain 4: ND4 (804882); NADH-ubiquinone oxidoreductase chain 4L: ND4L (804881); NADH-ubiquinone oxidoreductase chain 5: ND5 (804879); NADH-ubiquinone oxidoreductase chain 6: ND6 (804886); NADH dehydrogenase (ubiquinone) Fe-S protein 1: ndufs1 (108272721); NADH dehydrogenase (ubiquinone) Fe-S protein 2: ndufs2 (108267761); NADH dehydrogenase (ubiquinone) Fe-S protein 3: ndufs3 (100528974); NADH dehydrogenase (ubiquinone) Fe-S protein 7: ndufs7 (100528544); NADH dehydrogenase (ubiquinone) Fe-S protein 8: ndufs8a (108262801); NADH dehydrogenase (ubiquinone) flavoprotein 1: ndufv1 (108273250); NADH dehydrogenase (ubiquinone) flavoprotein 2: ndufv2 (100528938).
- Ubiquinone + Succinate <=> Ubiquinol + Fumarate (R13223, EC 1.3.5.1). Catalysed by succinate dehydrogenase (ubiquinone) flavoprotein subunit: sdha; succinate dehydrogenase (ubiquinone) iron-sulfur subunit: sdhb.
- D-Ribose 5-phosphate <=> 5-Phospho-alpha-D-ribose 1-diphosphate. ATP + D-Ribose 5-phosphate <=> AMP + 5-Phospho-alpha-D-ribose 1-diphosphate (R01049, EC 2.7.6.1). Catalysed by ribose-phosphate pyrophosphokinase: prps2 (100528804), prps1b (108269253), prps1a (128629352).
- (Glc)3 (GlcNAc)2 (Man)9 (PP-Dol)1 + Protein asparagine <=> Dolichyl diphosphate + (Glc)3 (GlcNAc)2 (Man)9 (Asn)1. Protein asparagine + G00008 <=> Dolichyl diphosphate + G00009 (R05976, EC 2.4.99.18). Catalysed by dolichyl-diphosphooligosaccharide---protein glycosyltransferase subunit 4: ost4 (100528302); dolichyl-diphosphooligosaccharide---protein glycosyltransferase: stt3b (108270247), stt3a (108276860); dolichyl-diphosphooligosaccharide---protein glycosyltransferase subunit 1 (ribophorin I): rpn1 (108255036); dolichyl-diphosphooligosaccharide---protein glycosyltransferase subunit 2 (ribophorin II): rpn2 (100526727); dolichyl-diphosphooligosaccharide---protein glycosyltransferase subunit DAD1/OST2: dad1 (100528505), 128628820; dolichyl-diphosphooligosaccharide---protein glycosyltransferase subunit DDOST/WBP1: ddost (100304809).
- ADP + Orthophosphate <=> ATP + H2O. ATP + H2O <=> ADP + Orthophosphate (R00086, EC 3.6.1.15, 3.6.1.5). Catalysed by apyrase: entpd3 (108268748), entpd8 (108271729), entpd1 (108274253); nucleoside-triphosphatase: ntpcr (100528829).
- Malonyl-[acyl-carrier protein] + Hexadecanoyl-[acp] <=> 3-Oxostearoyl-[acp]. Hexadecanoyl-[acp] + Malonyl-[acyl-carrier protein] <=> 3-Oxostearoyl-[acp] + Acyl-carrier protein + CO2 (R07762, EC 2.3.1.179, 2.3.1.199). Catalysed by 3-oxoacyl-[acyl-carrier-protein] synthase II: oxsm; elongation of very long chain fatty acids protein 6: elovl6 (100528278), zgc:92749 (108274257).
- Octanoyl-[acp] <=> Octanoic acid. Octanoyl-[acp] + H2O <=> Acyl-carrier protein + Octanoic acid (R08157, EC 3.1.2.21). Catalysed by medium-chain acyl-[acyl-carrier-protein] hydrolase: olah.
- Decanoyl-[acp] <=> Decanoic acid. Decanoyl-[acp] + H2O <=> Acyl-carrier protein + Decanoic acid (R08158, EC 3.1.2.21). Catalysed by medium-chain acyl-[acyl-carrier-protein] hydrolase: olah.
- Tetradecanoyl-[acp] <=> Tetradecanoic acid. Tetradecanoyl-[acp] + H2O <=> Acyl-carrier protein + Tetradecanoic acid (R08159, EC 3.1.2.14). Catalysed by fatty acid synthase, animal type: fasn.
- Hexadecanoyl-[acp] <=> Hexadecanoic acid. Hexadecanoyl-[acp] + H2O <=> Acyl-carrier protein + Hexadecanoic acid (R01706, EC 2.3.1.85). Catalysed by fatty acid synthase, animal type: fasn.
- Hexadecanoic acid <=> Palmitoyl-CoA. Palmitoyl-CoA + H2O <=> CoA + Hexadecanoic acid (R01274, EC 3.1.2.2, 3.1.2.22). Catalysed by acyl-coenzyme A thioesterase 1/2/4: acot20 (108257587), acot19 (108275292); palmitoyl-protein thioesterase: ppt1 (108257031), ppt2b (108274839), ppt2a.2 (108277463); acyl-coenzyme A thioesterase 7: acot7 (108265054).
- Palmitoyl-CoA + Retinol <=> CoA + Retinyl palmitate (R02367, EC 2.3.1.76). Catalysed by diacylglycerol O-acyltransferase 1: dgat1a, dgat1b.
- Links Retinyl palmitate and Hexadecanoic acid + Retinol. Retinyl palmitate + H2O <=> Retinol + Hexadecanoic acid (R02368, EC 3.1.1.-). Catalysed by patatin-like phospholipase domain-containing protein 4: pnpla4 (100528834).
- Retinol <=> Retinal. Retinol + NAD+ <=> Retinal + NADH + H+ (R02124, EC 1.1.1.1, 1.1.1.105). Catalysed by S-(hydroxymethyl)glutathione dehydrogenase / alcohol dehydrogenase: 108262019, 108263479, 108268711, 108268712, 108268713, 108268714, adh5 (108269088); all-trans-retinol dehydrogenase (NAD+): sdr16c5b (108268084), sdr16c5a (108280727); dehydrogenase/reductase SDR family member 7C: dhrs7cb (108273752), dhrs7ca (108275579).
- Retinal <=> beta-Carotene. beta-Carotene + Oxygen <=> 2 Retinal (R00032, EC 1.13.11.63). Catalysed by beta-carotene 15,15'-dioxygenase: bco1 (108271003), bco1l (108271004).
- Retinal <=> Retinoate. Retinal + NAD+ + H2O <=> Retinoate + NADH + H+ (R02123, EC 1.2.1.36). Catalysed by retinal dehydrogenase: aldh1a2 (108259626), aldh1a3 (108271441).
- Retinoate <=> all-trans-4-Hydroxyretinoic acid. Retinoate + [Reduced NADPH---hemoprotein reductase] + Oxygen <=> all-trans-4-Hydroxyretinoic acid + [Oxidized NADPH---hemoprotein reductase] + H2O (R08392, EC 1.14.14.1, 1.14.14.-). Catalysed by cytochrome P450 family 3 subfamily A: 108257387, 108258748, 108258760, 108258762, 108258764; cytochrome P450 family 26 subfamily A: cyp26a1 (108273895); cytochrome P450 family 26 subfamily B: cyp26b1 (108267534); cytochrome P450 family 26 subfamily C: cyp26c1 (108270418).
- Retinal <=> Retinoate. Retinal + Oxygen + H2O <=> Retinoate + Hydrogen peroxide (R02125, EC 1.2.3.1). Catalysed by aldehyde oxidase: aox6 (108259545).
- Links Retinol and Retinyl ester. Acyl-CoA + Retinol <=> CoA + Retinyl ester (R02366, EC 2.3.1.76). Catalysed by diacylglycerol O-acyltransferase 1: dgat1a, dgat1b.
- Links Retinyl ester and 11-cis-Retinol. Retinyl ester + H2O <=> 11-cis-Retinol + Fatty acid (R08388, EC 3.1.1.64). Catalysed by retinoid isomerohydrolase / lutein isomerase: rpe65a (108267184).
- 11-cis-Retinol <=> 11-cis-Retinyl palmitate. Palmitoyl-CoA + 11-cis-Retinol <=> CoA + 11-cis-Retinyl palmitate (R08381, EC 2.3.1.76). Catalysed by diacylglycerol O-acyltransferase 1: dgat1a, dgat1b.
- 11-cis-Retinol <=> 11-cis-Retinyl palmitate. Palmitoylphosphatidylcholine + 11-cis-Retinol <=> 11-cis-Retinyl palmitate + 2-Acyl-sn-glycero-3-phosphocholine (R08389, EC 2.3.1.135). Catalysed by phosphatidylcholine-retinol O-acyltransferase: lratb.2 (108258976), 108258977, lrata (108261015).
- Retinol <=> Retinal. Retinol + NADP+ <=> Retinal + NADPH + H+ (R08379, EC 1.1.1.300, 1.1.1.-). Catalysed by short-chain dehydrogenase/reductase 3: dhrs3b (108255144), dhrs3a (108275517); dehydrogenase/reductase SDR family member 4: dhrs4 (100528099); retinol dehydrogenase 8: zmp:0000001048 (108257005), rdh8a (108257408), rdh8b (108258824); retinol dehydrogenase 10: rdh10a (108256305), rdh10b (108280502); retinol dehydrogenase 12: crdh (108257080), rdh12 (108263330), si:dkey-94e7.2 (108268141), rdh12l (108270740), crdhl (108280225); retinol dehydrogenase 13: rdh13 (100528113).
- Links Retinol and Retinyl ester. Phosphatidylcholine + Retinol <=> 2-Acyl-sn-glycero-3-phosphocholine + Retinyl ester (R08387, EC 2.3.1.135). Catalysed by phosphatidylcholine-retinol O-acyltransferase: lratb.2, 108258977, lrata.
- CoA <=> Acyl-carrier protein. CoA + Apo-[acyl-carrier protein] <=> Adenosine 3',5'-bisphosphate + Acyl-carrier protein (R01625, EC 2.7.8.-). Catalysed by 4'-phosphopantetheinyl transferase: aasdhppt (108278237).
- Pantetheine 4'-phosphate <=> Dephospho-CoA. Dephospho-CoA + H2O <=> Pantetheine 4'-phosphate + AMP (R03036, EC 3.6.1.9). Catalysed by ectonucleotide pyrophosphatase/phosphodiesterase family member 1/3: enpp1 (108256475), 108274609.
- Acetyl-CoA <=> Malonyl-CoA. Malonyl-CoA <=> Acetyl-CoA + CO2 (R00233, EC 4.1.1.9). Catalysed by malonyl-CoA decarboxylase: mlycd (108264274).
- Malonyl-CoA <=> Very-long-chain 3-oxoacyl-CoA. Very-long-chain acyl-CoA + Malonyl-CoA <=> Very-long-chain 3-oxoacyl-CoA + CO2 + CoA (R10825, EC 2.3.1.199). Catalysed by elongation of very long chain fatty acids protein 6: elovl6, zgc:92749; elongation of very long chain fatty acids protein 2: elovl2 (108256217); elongation of very long chain fatty acids protein 5: elovl5 (100528842); elongation of very long chain fatty acids protein 1: elovl1b (108270818), elovl1a (108280856); elongation of very long chain fatty acids protein 4: elovl8b (108265939), elovl4a (108272628), elovl4b (108275555); elongation of very long chain fatty acids protein 7: elovl7a (108265965), elovl7b (108277391).
- Acetoacetyl-CoA <=> Acetoacetate. Succinyl-CoA + Acetoacetate <=> Succinate + Acetoacetyl-CoA (R00410, EC 2.8.3.5). Catalysed by 3-oxoacid CoA-transferase: oxct1a (108265146).
- Acetoacetyl-CoA <=> Acetoacetate. ATP + Acetoacetate + CoA <=> AMP + Diphosphate + Acetoacetyl-CoA (R01357, EC 6.2.1.16). Catalysed by acetoacetyl-CoA synthetase: aacs (108255395).
- Cholesterol <=> Cholesterol sulfate. Cholesterol + Sulfate <=> Cholesterol sulfate + H2O (R08941, EC 3.1.6.2). Catalysed by steryl-sulfatase: sts (108259020).
- Cholesterol <=> Cholesterol sulfate. Cholesterol + 3'-Phosphoadenylyl sulfate <=> Cholesterol sulfate + Adenosine 3',5'-bisphosphate (R08977, EC 2.8.2.2). Catalysed by alcohol sulfotransferase: 108256624, 108256625, sult2st2 (108274314).
- Cholesterol <=> 7-Dehydrocholesterol. Cholesterol + Oxygen + NADH + H+ <=> 7-Dehydrocholesterol + NAD+ + 2 H2O (R11007, EC 1.14.19.21). Catalysed by cholesterol 7-desaturase: zgc:92275 (108279335).
- Cholesterol <=> 7-Dehydrocholesterol. Cholesterol + Oxygen + NADPH + H+ <=> 7-Dehydrocholesterol + NADP+ + 2 H2O (R11008, EC 1.14.19.21). Catalysed by cholesterol 7-desaturase: zgc:92275.
- 3alpha,7alpha-Dihydroxy-5beta-cholestane <=> 3alpha,7alpha,12alpha-Trihydroxy-5beta-cholestane. 3alpha,7alpha-Dihydroxy-5beta-cholestane + [Reduced NADPH---hemoprotein reductase] + Oxygen <=> 3alpha,7alpha,12alpha-Trihydroxy-5beta-cholestane + [Oxidized NADPH---hemoprotein reductase] + H2O (R07204, EC 1.14.14.139). Catalysed by sterol 12-alpha-hydroxylase: 108261592, 108268189, 108268197.
- Episterol <=> 5,7,24(28)-Ergostatrienol. Episterol + 2 Ferrocytochrome b5 + Oxygen + 2 H+ <=> 5,7,24(28)-Ergostatrienol + 2 Ferricytochrome b5 + 2 H2O (R07505). Catalysed by Delta7-sterol 5-desaturase: sc5d.
- 24-Methylenecholesterol <=> 24-epi-Campesterol. 24-Methylenecholesterol + NADPH + H+ <=> 24-epi-Campesterol + NADP+ (R11096, EC 1.3.1.-). Catalysed by Delta24-sterol reductase: dhcr24.
- Carnosine <=> beta-Alanyl-N(pi)-methyl-L-histidine. S-Adenosyl-L-methionine + Carnosine <=> S-Adenosyl-L-homocysteine + beta-Alanyl-N(pi)-methyl-L-histidine (R02144, EC 2.1.1.22). Catalysed by carnosine N-methyltransferase: carnmt1 (108256026).
- beta-Alanine <=> Carnosine. Carnosine + H2O <=> beta-Alanine + L-Histidine (R01166, EC 3.4.13.18). Catalysed by cytosolic nonspecific dipeptidase: cndp2 (108257136).
- 3-Oxopropanoate <=> beta-Alanine. beta-Alanine + 2-Oxoglutarate <=> 3-Oxopropanoate + L-Glutamate (R00908, EC 2.6.1.19). Catalysed by 4-aminobutyrate aminotransferase / (S)-3-amino-2-methylpropionate transaminase: abat.
- Propanoyl-CoA <=> (S)-Methylmalonyl-CoA. (S)-Methylmalonyl-CoA <=> Propanoyl-CoA + CO2 (R00923, EC 4.1.1.-). Catalysed by ethylmalonyl-CoA/methylmalonyl-CoA decarboxylase: echdc1 (108270580).
- Methylmalonate <=> (R)-Methylmalonyl-CoA. Methylmalonate + CoA + ATP <=> (R)-Methylmalonyl-CoA + AMP + Diphosphate (R03383, EC 6.2.1.-). Catalysed by malonyl-CoA/methylmalonyl-CoA synthetase: acsf3 (108259686).
- Propanoyl-CoA <=> 2-Methylacetoacetyl-CoA. Propanoyl-CoA + Acetyl-CoA <=> CoA + 2-Methylacetoacetyl-CoA (R00927, EC 2.3.1.16). Catalysed by acetyl-CoA acyltransferase 2: acaa2; acetyl-CoA acyltransferase: hadhb; acetyl-CoA acyltransferase 1: acaa1.
- Propanoyl-CoA <=> Enzyme N6-(S-propyldihydrolipoyl)lysine. Propanoyl-CoA + Enzyme N6-(dihydrolipoyl)lysine <=> CoA + Enzyme N6-(S-propyldihydrolipoyl)lysine (R10998, EC 2.3.1.168). Catalysed by 2-oxoisovalerate dehydrogenase E2 component (dihydrolipoyl transacylase): 108267843, dbt.
- 2,5-Dichloro-4-oxohex-2-enedioate <=> 2,5-Dichloro-carboxymethylenebut-2-en-4-olide. 2,5-Dichloro-carboxymethylenebut-2-en-4-olide + H2O <=> 2,5-Dichloro-4-oxohex-2-enedioate (R06835, EC 3.1.1.45). Catalysed by carboxymethylenebutenolidase: cmbl (100528453).
- L-Glutamate <=> L-Glutamine. L-Glutamine + H2O <=> L-Glutamate + Ammonia (R00256, EC 3.5.1.2, 6.3.5.5). Catalysed by glutaminase: gls2b (108255189), glsa (108259499), gls2a (108265957), glsb (108266312), glsl (108269247); carbamoyl-phosphate synthase / aspartate carbamoyltransferase / dihydroorotase: cad.
- 2-Oxoglutaramate <=> 2-Oxoglutarate. 2-Oxoglutaramate + H2O <=> 2-Oxoglutarate + Ammonia (R00269, EC 3.5.1.3). Catalysed by omega-amidase: nit2 (108271846).
- L-Glutamate <=> (S)-1-Pyrroline-5-carboxylate. (S)-1-Pyrroline-5-carboxylate + NAD+ + 2 H2O <=> L-Glutamate + NADH + H+ (R00707, EC 1.2.1.88). Catalysed by 1-pyrroline-5-carboxylate dehydrogenase: aldh4a1.
- 2-Oxoglutarate <=> L-Glutamate. L-Glutamate + NAD+ + H2O <=> 2-Oxoglutarate + Ammonia + NADH + H+ (R00243, EC 1.4.1.3). Catalysed by glutamate dehydrogenase (NAD(P)+): glud1a, glud1b.
- Glycine + 2-Oxoglutarate <=> Glyoxylate + L-Glutamate. Glycine + H2O + Oxygen <=> Glyoxylate + Ammonia + Hydrogen peroxide (R00366, EC 1.4.3.3). Catalysed by D-amino-acid oxidase: 108256012.
- Glyoxylate <=> Glycolate. Glycolate + NADP+ <=> Glyoxylate + NADPH + H+ (R00465, EC 1.1.1.79). Catalysed by glyoxylate/hydroxypyruvate reductase: grhpra, grhprb.
- Glyoxylate <=> (4R)-4-Hydroxy-2-oxoglutarate. (4R)-4-Hydroxy-2-oxoglutarate <=> Pyruvate + Glyoxylate (R00471, EC 4.1.3.16). Catalysed by 4-hydroxy-2-oxoglutarate aldolase: hoga1 (108259603).
- (4R)-4-Hydroxy-2-oxoglutarate <=> L-erythro-4-Hydroxyglutamate. L-erythro-4-Hydroxyglutamate + 2-Oxoglutarate <=> (4R)-4-Hydroxy-2-oxoglutarate + L-Glutamate (R05052, EC 2.6.1.1). Catalysed by aspartate aminotransferase, cytoplasmic: got1, got1l1; aspartate aminotransferase, mitochondrial: got2a.
- L-erythro-4-Hydroxyglutamate <=> L-1-Pyrroline-3-hydroxy-5-carboxylate. L-1-Pyrroline-3-hydroxy-5-carboxylate + NAD+ + 2 H2O <=> L-erythro-4-Hydroxyglutamate + NADH + H+ (R04444, EC 1.2.1.88). Catalysed by 1-pyrroline-5-carboxylate dehydrogenase: aldh4a1.
- L-erythro-4-Hydroxyglutamate <=> L-1-Pyrroline-3-hydroxy-5-carboxylate. L-1-Pyrroline-3-hydroxy-5-carboxylate + NADP+ + 2 H2O <=> L-erythro-4-Hydroxyglutamate + NADPH + H+ (R04445, EC 1.2.1.88). Catalysed by 1-pyrroline-5-carboxylate dehydrogenase: aldh4a1.
- L-erythro-4-Hydroxyglutamate <=> L-4-Hydroxyglutamate semialdehyde. L-erythro-4-Hydroxyglutamate + NADH + H+ <=> L-4-Hydroxyglutamate semialdehyde + NAD+ + H2O (R05051, EC 1.2.1.88). Catalysed by 1-pyrroline-5-carboxylate dehydrogenase: aldh4a1.
- L-Serine + Glyoxylate <=> Glycine + Hydroxypyruvate. L-Serine + Pyruvate <=> Hydroxypyruvate + L-Alanine (R00585, EC 2.6.1.51). Catalysed by alanine-glyoxylate transaminase / serine-glyoxylate transaminase / serine-pyruvate transaminase: agxta, agxtb.
- Pyridoxine <=> Pyridoxine phosphate. ATP + Pyridoxine <=> ADP + Pyridoxine phosphate (R01909, EC 2.7.1.35). Catalysed by pyridoxine kinase: pdxka (100528273), pdxkb (108258310).
- Pyridoxine <=> Pyridoxine phosphate. Pyridoxine + Orthophosphate <=> Pyridoxine phosphate + H2O (R01911, EC 3.1.3.74). Catalysed by pyridoxal phosphatase: pdxp (108277379); pyridoxal phosphate phosphatase PHOSPHO2: phospho2 (108271665).
- Hydroxypyruvate <=> 2-Hydroxy-3-oxopropanoate (R01394, EC 5.3.1.22). Catalysed by hydroxypyruvate isomerase: hyi (108271786).
- Glycine <=> L-2-Amino-3-oxobutanoic acid. Acetyl-CoA + Glycine <=> CoA + L-2-Amino-3-oxobutanoic acid (R00371, EC 2.3.1.29). Catalysed by glycine C-acetyltransferase: gcat (100304864).
- Glycine <=> L-Threonine. L-Threonine <=> Glycine + Acetaldehyde (R00751, EC 4.1.2.48). Catalysed by threonine aldolase: tha1 (108274193).
- L-Threonine <=> L-2-Amino-3-oxobutanoic acid. L-Threonine + NAD+ <=> L-2-Amino-3-oxobutanoic acid + NADH + H+ (R01465, EC 1.1.1.103). Catalysed by threonine 3-dehydrogenase: tdh (100528159), tdh2 (108269662).
- L-Aspartate <=> N-Acetyl-L-aspartate. Acetyl-CoA + L-Aspartate <=> CoA + N-Acetyl-L-aspartate (R00487, EC 2.3.1.17). Catalysed by aspartate N-acetyltransferase: aspnat (108267961).
- L-Aspartate <=> N-Acetyl-L-aspartate. N-Acetyl-L-aspartate + H2O <=> Acetate + L-Aspartate (R00488, EC 3.5.1.15). Catalysed by aspartoacylase: aspa (108260349).
- D-Aspartate <=> Oxaloacetate. D-Aspartate + H2O + Oxygen <=> Oxaloacetate + Ammonia + Hydrogen peroxide (R00359, EC 1.4.3.1). Catalysed by D-aspartate oxidase: ddo (100528112).
- Acetate <=> Acetyl adenylate. ATP + Acetate <=> Diphosphate + Acetyl adenylate (R00316, EC 6.2.1.1). Catalysed by acetyl-CoA synthetase: acss1, acss2, acss2l.
- Acetyl adenylate <=> Acetyl-CoA. Acetyl adenylate + CoA <=> AMP + Acetyl-CoA (R00236, EC 6.2.1.1). Catalysed by acetyl-CoA synthetase: acss1, acss2, acss2l.
- Acetaldehyde <=> Acetate. Acetaldehyde + NAD+ + H2O <=> Acetate + NADH + H+ (R00710, EC 1.2.1.3). Catalysed by aldehyde dehydrogenase (NAD+): 100304853, aldh3a1, aldh3a2a, aldh3a2b, aldh16a1; aldehyde dehydrogenase family 9 member A1: aldh9a1a.1, aldh9a1b; aldehyde dehydrogenase family 7 member A1: aldh7a1.
- Acetaldehyde <=> Acetate. Acetaldehyde + NADP+ + H2O <=> Acetate + NADPH + H+ (R00711, EC 1.2.1.5). Catalysed by aldehyde dehydrogenase (NAD(P)+): aldh3b1.
- Pyruvate <=> (R)-Lactate. (R)-Lactate + 2 Ferricytochrome c <=> Pyruvate + 2 Ferrocytochrome c + 2 H+ (R00197, EC 1.1.2.4). Catalysed by D-lactate dehydrogenase (cytochrome): ldhd (108268814).
- Acetyl phosphate <=> Acetate. Acetyl phosphate + H2O <=> Acetate + Orthophosphate (R00317, EC 3.6.1.7). Catalysed by acylphosphatase: acyp2 (100528261), 108260666, acyp1 (108270230).
- Pyruvate <=> Acetyl-CoA. Pyruvate + CoA + NAD+ <=> Acetyl-CoA + CO2 + NADH + H+ (R00209, EC 1.2.1.104). Catalysed by pyruvate dehydrogenase E1 component subunit alpha: pdha1b (108256426), pdha1a (108260155); pyruvate dehydrogenase E1 component subunit beta: pdhb (100528814); dihydrolipoyl dehydrogenase: dldh; pyruvate dehydrogenase E2 component (dihydrolipoyllysine-residue acetyltransferase): dlat (108279090).
- Pyruvate <=> (S)-Lactate. (S)-Lactate + NAD+ <=> Pyruvate + NADH + H+ (R00703, EC 1.1.1.27). Catalysed by L-lactate dehydrogenase: ldha (100529018), ldhbb (108275055), ldhba (108279632).
- Pyruvate <=> L-Cysteine. L-Cysteine + H2O <=> Hydrogen sulfide + Pyruvate + Ammonia (R00782, EC 4.4.1.1, 4.4.1.13). Catalysed by kynurenine---oxoglutarate transaminase / cysteine-S-conjugate beta-lyase / glutamine---phenylpyruvate transaminase: 108260319, 108260321, 108260322, 108271869; cystathionine gamma-lyase: cth.
- L-Cystine <=> Thiocysteine. L-Cystine + H2O <=> Pyruvate + Ammonia + Thiocysteine (R02408, EC 4.4.1.1, 4.4.1.13). Catalysed by kynurenine---oxoglutarate transaminase / cysteine-S-conjugate beta-lyase / glutamine---phenylpyruvate transaminase: 108260319, 108260321, 108260322, 108271869; cystathionine gamma-lyase: cth.
- L-Cysteate <=> 3-Sulfopyruvate. L-Cysteate + 2-Oxoglutarate <=> 3-Sulfopyruvate + L-Glutamate (R02433, EC 2.6.1.1). Catalysed by aspartate aminotransferase, cytoplasmic: got1, got1l1; aspartate aminotransferase, mitochondrial: got2a.
- Pyruvate <=> Mercaptopyruvate. Mercaptopyruvate + Thioredoxin <=> Hydrogen sulfide + Pyruvate + Thioredoxin disulfide (R03105, EC 2.8.1.2). Catalysed by thiosulfate/3-mercaptopyruvate sulfurtransferase: mpst (108273010).
- Mercaptopyruvate <=> L-Cysteine. L-Cysteine + 2-Oxoglutarate <=> Mercaptopyruvate + L-Glutamate (R00895, EC 2.6.1.3). Catalysed by cysteine transaminase: cisd1 (108263303), zgc:110843 (108274783).
- 3-Sulfinylpyruvate <=> 3-Sulfino-L-alanine. 3-Sulfino-L-alanine + 2-Oxoglutarate <=> 3-Sulfinylpyruvate + L-Glutamate (R02619, EC 2.6.1.1). Catalysed by aspartate aminotransferase, cytoplasmic: got1, got1l1; aspartate aminotransferase, mitochondrial: got2a.
- 3-Sulfino-L-alanine <=> L-Cysteine. L-Cysteine + Oxygen <=> 3-Sulfino-L-alanine (R00893, EC 1.13.11.20). Catalysed by cysteine dioxygenase: cdo1 (108265901).
- L-Cysteine + [Enzyme]-cysteine <=> [Enzyme]-S-sulfanylcysteine. [Enzyme]-cysteine + L-Cysteine <=> [Enzyme]-S-sulfanylcysteine + L-Alanine (R07460, EC 2.8.1.7). Catalysed by cysteine desulfurase: nfs1 (108255141).
- 3-Sulfino-L-alanine <=> Hypotaurine. 3-Sulfino-L-alanine <=> Hypotaurine + CO2 (R02466, EC 4.1.1.15, 4.1.1.29). Catalysed by glutamate decarboxylase: gad1a, gad1b, gad2, gad3; sulfinoalanine decarboxylase / aspartate 1-decarboxylase: csad.
- Taurine <=> L-Cysteate. L-Cysteate <=> Taurine + CO2 (R01682, EC 4.1.1.15, 4.1.1.29). Catalysed by glutamate decarboxylase: gad1a, gad1b, gad2, gad3; sulfinoalanine decarboxylase / aspartate 1-decarboxylase: csad.
- Hypotaurine <=> Taurine. Hypotaurine + NADPH + H+ + Oxygen <=> Taurine + NADP+ + H2O (R12959, EC 1.8.1.-). Catalysed by dimethylaniline monooxygenase (N-oxide forming) / hypotaurine monooxygenase: 108257966, 108257967.
- Mercaptopyruvate <=> L-Cysteine. L-Cysteine + 2-Oxoglutarate <=> Mercaptopyruvate + Glutamate (R00896, EC 2.6.1.1). Catalysed by aspartate aminotransferase, cytoplasmic: got1, got1l1; aspartate aminotransferase, mitochondrial: got2a.
- Phosphoenolpyruvate <=> Pyruvate. Nucleoside triphosphate + Pyruvate <=> NDP + Phosphoenolpyruvate (R02320, EC 2.7.1.40). Catalysed by pyruvate kinase: pklr, pkma, pkmb.
- Oxaloacetate <=> L-Aspartate. L-Aspartate + H2O + Oxygen <=> Oxaloacetate + Ammonia + Hydrogen peroxide (R00357, EC 1.4.3.2). Catalysed by L-amino-acid oxidase: il4i1.
- 2-Oxoglutarate <=> Succinyl-CoA. 2-Oxoglutarate + CoA + NAD+ <=> Succinyl-CoA + CO2 + NADH + H+ (R08549, EC 1.2.1.105). Catalysed by 2-oxoglutarate dehydrogenase E1 component: ogdhl, ogdha, ogdhb; dihydrolipoyl dehydrogenase: dldh; 2-oxoglutarate dehydrogenase E2 component (dihydrolipoamide succinyltransferase): dlst.
- D-Glutamate <=> D-Glutamine. D-Glutamine + H2O <=> D-Glutamate + Ammonia (R01579, EC 3.5.1.2). Catalysed by glutaminase: gls2b, glsa, gls2a, glsb, glsl.
- trans,trans-Farnesyl diphosphate <=> Squalene. 2 trans,trans-Farnesyl diphosphate + NADPH + H+ <=> Squalene + 2 Diphosphate + NADP+ (R06223, EC 2.5.1.21). Catalysed by farnesyl-diphosphate farnesyltransferase: fdft1.
- Lanosterol <=> 4,4-Dimethyl-5alpha-cholesta-8,14,24-trien-3beta-ol. Lanosterol + 6 Reduced ferredoxin + 6 H+ + 3 Oxygen <=> 4,4-Dimethyl-5alpha-cholesta-8,14,24-trien-3beta-ol + Formate + 6 Oxidized ferredoxin + 4 H2O (R12323, EC 1.14.15.36). Catalysed by sterol 14alpha-demethylase: cyp51a1.
- Zymosterol <=> 5alpha-Cholesta-7,24-dien-3beta-ol (R04804, EC 5.3.3.5). Catalysed by cholestenol Delta-isomerase: ebp.
- Desmosterol <=> Cholesterol. Cholesterol + NADP+ <=> Desmosterol + H+ + NADPH (R01457, EC 1.3.1.72). Catalysed by Delta24-sterol reductase: dhcr24.
- 7-Dehydrodesmosterol <=> 7-Dehydrocholesterol. 7-Dehydrodesmosterol + NADPH + H+ <=> 7-Dehydrocholesterol + NADP+ (R07507, EC 1.3.1.72). Catalysed by Delta24-sterol reductase: dhcr24.
- Lathosterol <=> 5alpha-Cholesta-7,24-dien-3beta-ol. Lathosterol + NADP+ <=> 5alpha-Cholesta-7,24-dien-3beta-ol + NADPH + H+ (R05703, EC 1.3.1.72). Catalysed by Delta24-sterol reductase: dhcr24.
- 2-Methylpropanoyl-CoA <=> 2-Methylprop-2-enoyl-CoA. 2-Methylpropanoyl-CoA + Acceptor <=> 2-Methylprop-2-enoyl-CoA + Reduced acceptor (R02661, EC 1.3.8.1, 1.3.8.5, 1.3.8.7, 1.3.99.-). Catalysed by butyryl-CoA dehydrogenase: acads; acyl-CoA dehydrogenase: acadm; short-chain 2-methylacyl-CoA dehydrogenase: acadsb; isobutyryl-CoA dehydrogenase: acad8 (108277846).
- 2-Methylprop-2-enoyl-CoA <=> (S)-3-Hydroxyisobutyryl-CoA. 2-Methylprop-2-enoyl-CoA + H2O <=> (S)-3-Hydroxyisobutyryl-CoA (R04224, EC 4.2.1.17). Catalysed by enoyl-CoA hydratase: echs1; enoyl-CoA hydratase / 3-hydroxyacyl-CoA dehydrogenase / 3,2-trans-enoyl-CoA isomerase: ehhadh; enoyl-CoA hydratase / long-chain 3-hydroxyacyl-CoA dehydrogenase: hadhab, hadhaa.
- (S)-3-Hydroxyisobutyryl-CoA <=> (S)-3-Hydroxyisobutyrate. (S)-3-Hydroxyisobutyryl-CoA + H2O <=> CoA + (S)-3-Hydroxyisobutyrate (R05064, EC 3.1.2.4). Catalysed by 3-hydroxyisobutyryl-CoA hydrolase: hibch.
- (S)-3-Hydroxyisobutyrate <=> (S)-Methylmalonate semialdehyde. (S)-3-Hydroxyisobutyrate + NAD+ <=> (S)-Methylmalonate semialdehyde + NADH + H+ (R05066, EC 1.1.1.31). Catalysed by 3-hydroxyisobutyrate dehydrogenase: hibadhb (108271240).
- (S)-Methylmalonate semialdehyde <=> Propanoyl-CoA. (S)-Methylmalonate semialdehyde + CoA + NAD+ <=> Propanoyl-CoA + CO2 + NADH + H+ (R00935, EC 1.2.1.27). Catalysed by malonate-semialdehyde dehydrogenase (acetylating) / methylmalonate-semialdehyde dehydrogenase: aldh6a1.
- (S)-Methylmalonate semialdehyde <=> Methylmalonate. (S)-Methylmalonate semialdehyde + NAD+ + H2O <=> Methylmalonate + NADH + H+ (R03869, EC 1.2.1.3). Catalysed by aldehyde dehydrogenase (NAD+): 100304853, aldh3a1, aldh3a2a, aldh3a2b, aldh16a1; aldehyde dehydrogenase family 9 member A1: aldh9a1a.1, aldh9a1b; aldehyde dehydrogenase family 7 member A1: aldh7a1.
- (S)-Methylmalonate semialdehyde <=> Methylmalonate. Methylmalonate + Hydrogen peroxide <=> (S)-Methylmalonate semialdehyde + Oxygen + H2O (R03871, EC 1.2.3.1). Catalysed by aldehyde oxidase: aox6.
- (S)-Methylmalonate semialdehyde <=> L-3-Aminoisobutanoate. L-3-Aminoisobutanoate + 2-Oxoglutarate <=> (S)-Methylmalonate semialdehyde + L-Glutamate (R04188, EC 2.6.1.22). Catalysed by 4-aminobutyrate aminotransferase / (S)-3-amino-2-methylpropionate transaminase: abat.
